Cardiolipin Biosynthesis CL(a-13:0/18:2(9Z,11Z)/a-17:0/a-17:0) (SMP0043379, PW044283)

Organism: Homo sapiens
Category: Disease

Summary
Cardiolipin (CL) is an important component of the inner mitochondrial membrane where it constitutes about 20% of the total lipid composition. It is essential for the optimal function of numerous enzymes that are involved in mitochondrial energy metabolism. (Wikipedia) Cardiolipin biosynthesis occurs mainly in the mitochondria, but there also exists an alternative synthesis route for CDP-diacylglycerol that takes place in the endoplasmic reticulum. This second route may supplement this pathway. All membrane-localized enzymes are coloured dark green in the image. First, dihydroxyacetone phosphate (or glycerone phosphate) from glycolysis is used by the cytosolic enzyme glycerol-3-phosphate dehydrogenase [NAD(+)] to synthesize sn-glycerol 3-phosphate. Second, the mitochondrial outer membrane enzyme glycerol-3-phosphate acyltransferase esterifies an acyl-group to the sn-1 position of sn-glycerol 3-phosphate to form 1-acyl-sn-glycerol 3-phosphate (lysophosphatidic acid or LPA). Third, the enzyme 1-acyl-sn-glycerol-3-phosphate acyltransferase converts LPA into phosphatidic acid (PA or 1,2-diacyl-sn-glycerol 3-phosphate) by esterifying an acyl-group to the sn-2 position of the glycerol backbone. PA is then transferred to the inner mitochondrial membrane to continue cardiolipin synthesis. Fourth, magnesium-dependent phosphatidate cytidylyltransferase catalyzes the conversion of PA into CDP-diacylglycerol. Fifth, CDP-diacylglycerol--glycerol-3-phosphate 3-phosphatidyltransferase synthesizes phosphatidylglycerophosphate (PGP). Sixth, phosphatidylglycerophosphatase and protein-tyrosine phosphatase dephosphorylates PGP to form phosphatidylglycerol (PG). Last, cardiolipin synthase catalyzes the synthesis of cardiolipin by transferring a phosphatidyl group from a second CDP-diacylglycerol to PG. It requires a divalent metal cation cofactor. Newly synthesized cardiolipins undergo remodeling, a process carried out by the enzyme tafazzin. A mutated tafazzin gene disrupts this post-synthetic remodeling and causes Barth syndrome (BTHS), an X-linked human disease (PMID: 16973164). BTHS patients seem to lack acyl specificity and consequently, many potential cardiolipin species can exist (PMID: 16226238).

Proteins
Phosphatidate cytidylyltransferase 2 (CDS2, O95674); Cardiolipin synthase (CRLS1, Q9UJA2); CDP-diacylglycerol--glycerol-3-phosphate 3-phosphatidyltransferase, mitochondrial (PGS1, Q32NB8); Glycerol-3-phosphate acyltransferase 1, mitochondrial (GPAM, Q9HCL2); Glycerol-3-phosphate dehydrogenase [NAD(+)], cytoplasmic (GPD1, P21695); Phosphatidylglycerophosphatase and protein-tyrosine phosphatase 1 (PTPMT1, Q8WUK0); 1-acyl-sn-glycerol-3-phosphate acyltransferase epsilon (AGPAT5, Q9NUQ2)

Metabolites
(9Z,11Z)-Octadecadienoyl-CoA; Anteisotridecanoyl-CoA; CDP-DG(a-13:0/18:2(9Z,11Z)); CDP-DG(a-17:0/a-17:0); CL(a-13:0/18:2(9Z,11Z)/a-17:0/a-17:0); Coenzyme A; Cytidine monophosphate; Cytidine triphosphate; Dihydroxyacetone phosphate; Glycerol 3-phosphate; Hydrogen Ion; LPA(a-13:0/0:0); NAD; NADH; PA(a-13:0/18:2(9Z,11Z)); PG(a-13:0/18:2(9Z,11Z)); PGP(a-13:0/18:2(9Z,11Z)); Phosphate; Pyrophosphate; Water

Reactions and transport
1. NADH + Dihydroxyacetone phosphate + Hydrogen Ion => NAD + Glycerol 3-phosphate; enzyme: Glycerol-3-phosphate dehydrogenase [NAD(+)], cytoplasmic (GPD1)
2. Anteisotridecanoyl-CoA + Glycerol 3-phosphate => Coenzyme A + LPA(a-13:0/0:0); enzyme: Glycerol-3-phosphate acyltransferase 1, mitochondrial (GPAM)
3. LPA(a-13:0/0:0) + (9Z,11Z)-Octadecadienoyl-CoA => Coenzyme A + PA(a-13:0/18:2(9Z,11Z)); enzyme: 1-acyl-sn-glycerol-3-phosphate acyltransferase epsilon (AGPAT5)
4. Cytidine triphosphate + PA(a-13:0/18:2(9Z,11Z)) => CDP-DG(a-13:0/18:2(9Z,11Z)) + Pyrophosphate; enzyme: Phosphatidate cytidylyltransferase 2 (CDS2); EC 2.7.7.41
5. CDP-DG(a-13:0/18:2(9Z,11Z)) + Glycerol 3-phosphate => Cytidine monophosphate + PGP(a-13:0/18:2(9Z,11Z)); enzyme: CDP-diacylglycerol--glycerol-3-phosphate 3-phosphatidyltransferase, mitochondrial (PGS1); EC 2.7.8.5
6. Water + PGP(a-13:0/18:2(9Z,11Z)) => PG(a-13:0/18:2(9Z,11Z)) + Phosphate; enzyme: Phosphatidylglycerophosphatase and protein-tyrosine phosphatase 1 (PTPMT1)
7. PG(a-13:0/18:2(9Z,11Z)) + CDP-DG(a-17:0/a-17:0) => Cytidine monophosphate + CL(a-13:0/18:2(9Z,11Z)/a-17:0/a-17:0); enzyme: Cardiolipin synthase (CRLS1)

Linked pathways
Glycolysis via Dihydroxyacetone phosphate

References
PMID 16678169, PMID 21173190, PMID 22409430, PMID 18238778, PMID 16460752, PMID 24549054, PMID 7772607, PMID 14702039, PMID 17974005